Reactions with no subsystem in an organism or community that the file does not name
Subsystem of Model Exported from COBRA Toolbox (ssbio/Treponema_pallidum_Nichols), a genome-scale metabolic model of an organism or community that the file does not name. It holds 78 reactions and 108 genes.

reaction | equation | compartment | EC | gene rule | PMID
FACOAL160(ISO) | ATP + CoA + fa6 -> PPi + AMP + fa6coa | cytosol | 6.2.1.3 | TPANIC_RS00735 | -
DNA replication | -> DNA replication | cytosol | - | (TPANIC_RS04965 and TPANIC_RS01535 and TPANIC_RS01160 and TPANIC_RS03315 and TPANIC_RS02240 and TPANIC_RS01795 and TPANIC_RS02890 and TPANIC_RS00005 and TPANIC_RS04960 and TPANIC_RS00025 and TPANIC_RS03430 and TPANIC_RS02550 and TPANIC_RS01925 and TPANIC_RS00300) or TPANIC_RS02400 or TPANIC_RS03190 | -
isohexadecanoyl-phosphatidate cytidylyltransferase | CTP + 1,2-diisohexadecanoyl-sn-glycerol 3-phosphate -> PPi + H+ + CDP-1,2-diisohexadecanoylglycerol | cytosol | 2.7.7.41 | TPANIC_RS02970 | -
isohexadecanoyl-CDPdiacylglycerol:sn-glycerol-3-phosphate 3-phosphatidyltransferase | Glycerol-3-phosphate + CDP-1,2-diisohexadecanoylglycerol -> CMP + Diisohexadecanoylphosphatidylglycerophosphate | cytosol | 2.7.8.5 | TPANIC_RS01290 | -
isohexadecanoyl-CDPdiacylglycerol:sn-glycerol-3-phosphate 3-phosphatidyltransferase | CMP + Diisohexadecanoylphosphatidylglycerophosphate -> Glycerol-3-phosphate + CDP-1,2-diisohexadecanoylglycerol | cytosol | 2.7.8.5 | TPANIC_RS01290 | -
isopentadecanoyl-CDPdiacylglycerol:sn-glycerol-3-phosphate 3-phosphatidyltransferase | Glycerol-3-phosphate + CDP-1,2-diisopentadecanoylglycerol -> CMP + Diisopentadecanoylphosphatidylglycerophosphate | cytosol | 2.7.8.5 | TPANIC_RS01290 | -
isopentadecanoyl-CDPdiacylglycerol:sn-glycerol-3-phosphate 3-phosphatidyltransferase | CMP + Diisopentadecanoylphosphatidylglycerophosphate -> Glycerol-3-phosphate + CDP-1,2-diisopentadecanoylglycerol | cytosol | 2.7.8.5 | TPANIC_RS01290 | -
anteisopentadecanoyl-CDPdiacylglycerol:sn-glycerol-3-phosphate 3-phosphatidyltransferase | Glycerol-3-phosphate + CDP-1,2-dianteisopentadecanoylglycerol -> CMP + Dianteisopentadecanoylphosphatidylglycerophosphate | cytosol | 2.7.8.5 | TPANIC_RS01290 | -
anteisopentadecanoyl-CDPdiacylglycerol:sn-glycerol-3-phosphate 3-phosphatidyltransferase | CMP + Dianteisopentadecanoylphosphatidylglycerophosphate -> Glycerol-3-phosphate + CDP-1,2-dianteisopentadecanoylglycerol | cytosol | 2.7.8.5 | TPANIC_RS01290 | -
anteisoheptadecanoyl-CDPdiacylglycerol:sn-glycerol-3-phosphate 3-phosphatidyltransferase | Glycerol-3-phosphate + CDP-1,2-dianteisoheptadecanoylglycerol -> CMP + Dianteisoheptadecanoylphosphatidylglycerophosphate | cytosol | 2.7.8.5 | TPANIC_RS01290 | -
anteisoheptadecanoyl-CDPdiacylglycerol:sn-glycerol-3-phosphate 3-phosphatidyltransferase | CMP + Dianteisoheptadecanoylphosphatidylglycerophosphate -> Glycerol-3-phosphate + CDP-1,2-dianteisoheptadecanoylglycerol | cytosol | 2.7.8.5 | TPANIC_RS01290 | -
isoheptadecanoyl-CDPdiacylglycerol:sn-glycerol-3-phosphate 3-phosphatidyltransferase | Glycerol-3-phosphate + CDP-1,2-diisoheptadecanoylglycerol -> CMP + Diisoheptadecanoylphosphatidylglycerophosphate | cytosol | 2.7.8.5 | TPANIC_RS01290 | -
isoheptadecanoyl-CDPdiacylglycerol:sn-glycerol-3-phosphate 3-phosphatidyltransferase | CMP + Diisoheptadecanoylphosphatidylglycerophosphate -> Glycerol-3-phosphate + CDP-1,2-diisoheptadecanoylglycerol | cytosol | 2.7.8.5 | TPANIC_RS01290 | -
isotetradecanoyl-CDPdiacylglycerol:sn-glycerol-3-phosphate 3-phosphatidyltransferase | Glycerol-3-phosphate + CDP-1,2-diisotetradecanoylglycerol -> CMP + Diisotetradecanoylphosphatidylglycerophosphate | cytosol | 2.7.8.5 | TPANIC_RS01290 | -
isotetradecanoyl-CDPdiacylglycerol:sn-glycerol-3-phosphate 3-phosphatidyltransferase | CMP + Diisotetradecanoylphosphatidylglycerophosphate -> Glycerol-3-phosphate + CDP-1,2-diisotetradecanoylglycerol | cytosol | 2.7.8.5 | TPANIC_RS01290 | -
NAD kinase (dTTP) | NAD + TTP -> H+ + NADP + dTDP | cytosol | 2.7.1.23 | TPANIC_RS02150 | -
methionyl aminopeptidase | H2O + gly-pro-L -> Glycine + L-Proline | cytosol | - | TPANIC_RS04165 | -
GramNegativeBiomass auto biomass | 48.69 ATP + 0.001732 UDP-N-acetylglucosamine + 0.00133176 CoA + 0.00133176 dCTP + 0.629359 Glycine + 0.387848 L-Aspartate + 0.466693 L-Glutamate + 0.00133176 10-Formyltetrahydrofolate + 0.00133176 Acetyl-CoA + 0.00133176 CTP + 0.00133176 dATP + 0.00133176 NAD + 0.00133176 NADH + 0.342432 L-Phenylalanine + 0.427934 L-Alanine + 0.00133176 NH3 + 0.00133176 5-10-Methylenetetrahydrofolate + 0.678464 L-Serine + 0.00133176 Tetrahydrofolate + 0.00133176 NADP + 0.00133176 NADPH + 0.551036 L-Asparagine + 0.203156 L-Proline + 0.00133176 GTP + 0.00133176 5-10-Methenyltetrahydrofolate + 0.230767 L-Tyrosine + 0.115813 L-Methionine + 0.16839 L-Glutamine + 0.343701 L-Threonine + 0.00133176 UTP + 0.00280616 S-Adenosyl-L-methionine + 0.0572912 L-Cysteine + 0.00133176 Spermidine + 0.753533 L-Leucine + 0.70926 L-Lysine + 0.00133176 dGTP + 0.00133176 Pyridoxal phosphate + 0.00133176 Ubiquinone-8 + 0.0771214 L-Histidine + 0.00133176 FAD + 0.001732 Peptidoglycan polymer (n-1 subunits) + 0.00169602 Bactoprenyl diphosphate + 0.001732 Peptidoglycan polymer (n subunits) + 0.752648 L-Isoleucine + 0.021853 L-Tryptophan + 0.00169602 core oligosaccharide lipid A + 0.00169602 Stearoylcardiolipin (B. subtilis) + 0.173884 L-Arginine + 0.417087 L-Valine + 0.00169602 phosphatidylethanolamine dioctadecanoyl + 0.00169602 Phosphatidylglycerol dioctadecanoyl -> 48.69 H+ + 48.69 ADP + 48.69 Phosphate + Biomass | cytosol | - | - | -
Gly-Phe aminopeptidase | Glycine + L-Phenylalanine -> H2O + Gly-Phe | cytosol | 3.4.11.2 | TPANIC_RS04165 | -
Gly-Phe aminopeptidase | H2O + Gly-Phe -> Glycine + L-Phenylalanine | cytosol | 3.4.11.2 | TPANIC_RS04165 | -
aminopeptidase | Glycine + L-Alanine -> H2O + L-alanylglycine | cytosol | 3.4.13.18 | TPANIC_RS04165 | -
aminopeptidase | H2O + L-alanylglycine -> Glycine + L-Alanine | cytosol | 3.4.13.18 | TPANIC_RS04165 | -
Gly-Try aminopeptidase | Glycine + L-Tyrosine -> H2O + Gly-Tyr | cytosol | 3.4.11.2 | TPANIC_RS04165 | -
Gly-Try aminopeptidase | H2O + Gly-Tyr -> Glycine + L-Tyrosine | cytosol | 3.4.11.2 | TPANIC_RS04165 | -
aminopeptidase | Glycine + L-Glutamine -> H2O + Gly-Gln | cytosol | 3.4.13.18 | TPANIC_RS04165 | -
aminopeptidase | H2O + Gly-Gln -> Glycine + L-Glutamine | cytosol | 3.4.13.18 | TPANIC_RS04165 | -
Gly-Cys aminopeptidase | Glycine + L-Cysteine -> H2O + Gly-Cys | cytosol | 3.4.11.2 | TPANIC_RS04165 | -
Gly-Cys aminopeptidase | H2O + Gly-Cys -> Glycine + L-Cysteine | cytosol | 3.4.11.2 | TPANIC_RS04165 | -
Gly-Leu aminopeptidase | Glycine + L-Leucine -> H2O + Gly-Leu | cytosol | 3.4.11.2 | TPANIC_RS04165 | -
Gly-Leu aminopeptidase | H2O + Gly-Leu -> Glycine + L-Leucine | cytosol | 3.4.11.2 | TPANIC_RS04165 | -
aminopeptidase | Glycine + L-Methionine -> H2O + Gly-Met | cytosol | 3.4.13.18 | TPANIC_RS04165 | -
aminopeptidase | H2O + Gly-Met -> Glycine + L-Methionine | cytosol | 3.4.13.18 | TPANIC_RS04165 | -
methionyl aminopeptidase | Glycine + L-Asparagine -> H2O + gly-asn-L | cytosol | - | TPANIC_RS04165 | -
methionyl aminopeptidase | H2O + gly-asn-L -> Glycine + L-Asparagine | cytosol | - | TPANIC_RS04165 | -
methionyl aminopeptidase | L-Alanine + L-Methionine -> H+ + H2O + met-L-ala-L | cytosol | - | TPANIC_RS04165 | -
methionyl aminopeptidase | H+ + H2O + met-L-ala-L -> L-Alanine + L-Methionine | cytosol | - | TPANIC_RS04165 | -
methionyl aminopeptidase | L-Alanine + L-Threonine -> H2O + ala-L-Thr-L | cytosol | - | TPANIC_RS04165 | -
methionyl aminopeptidase | H2O + ala-L-Thr-L -> L-Alanine + L-Threonine | cytosol | - | TPANIC_RS04165 | -
aminopeptidase | L-Alanine + L-Glutamine -> H2O + Ala-Gln | cytosol | 3.4.13.18 | TPANIC_RS04165 | -
aminopeptidase | H2O + Ala-Gln -> L-Alanine + L-Glutamine | cytosol | 3.4.13.18 | TPANIC_RS04165 | -
methionyl aminopeptidase | L-Glutamate + L-Alanine -> H2O + ala-L-glu-L | cytosol | - | TPANIC_RS04165 | -
methionyl aminopeptidase | H2O + ala-L-glu-L -> L-Glutamate + L-Alanine | cytosol | - | TPANIC_RS04165 | -
10-Formyltetrahydrofolate:L-glutamate ligase (ADP-forming) | ATP + L-Glutamate + 10-Formyltetrahydrofolate -> H+ + ADP + Phosphate + 10-Formyl-THF-L-glutamate | cytosol | 6.3.2.12, 6.3.2.17 | TPANIC_RS01665 | -
aminopeptidase | L-Aspartate + L-Alanine -> H2O + ala-L-asp-L | cytosol | 3.4.13.18 | TPANIC_RS04165 | -
aminopeptidase | H2O + ala-L-asp-L -> L-Aspartate + L-Alanine | cytosol | 3.4.13.18 | TPANIC_RS04165 | -
aminopeptidase | L-Alanine + L-Histidine -> H2O + Ala-His | cytosol | 3.4.13.18 | TPANIC_RS04165 | -
aminopeptidase | H2O + Ala-His -> L-Alanine + L-Histidine | cytosol | 3.4.13.18 | TPANIC_RS04165 | -
FACOAL150(anteiso) | ATP + CoA + fa4 -> PPi + AMP + fa4coa | cytosol | 6.2.1.3 | TPANIC_RS00735 | -
isotetradecanoyl-phosphatidate cytidylyltransferase | CTP + 1,2-diisotetradecanoyl-sn-glycerol 3-phosphate -> PPi + H+ + CDP-1,2-diisotetradecanoylglycerol | cytosol | 2.7.7.41 | TPANIC_RS02970 | -
RNA transcription | -> RNA transcription | cytosol | - | TPANIC_RS04400 and TPANIC_RS01225 and TPANIC_RS04005 and TPANIC_RS04995 and TPANIC_RS04680 and TPANIC_RS01220 and TPANIC_RS02405 and TPANIC_RS01055 | -
aminopeptidase | H2O + Ala-Leu -> L-Alanine + L-Leucine | cytosol | 3.4.13.18 | TPANIC_RS04165 | -
FACOAL170(anteiso) | ATP + CoA + fa12 -> PPi + AMP + fa12coa | cytosol | 6.2.1.3 | TPANIC_RS00735 | -
Protein biosynthesis | -> Protein biosynthesis | cytosol | - | (TPANIC_RS01040 and TPANIC_RS05230 and TPANIC_RS03180 and TPANIC_RS00055 and TPANIC_RS02990 and TPANIC_RS01010 and TPANIC_RS01005 and TPANIC_RS00305 and TPANIC_RS04375 and TPANIC_RS05225 and TPANIC_RS01205 and TPANIC_RS02205 and TPANIC_RS01000 and TPANIC_RS00970 and TPANIC_RS01050 and TPANIC_RS00990 and TPANIC_RS00995 and TPANIC_RS01515 and TPANIC_RS03010 and TPANIC_RS01285 and TPANIC_RS00975 and TPANIC_RS02885 and TPANIC_RS03685 and TPANIC_RS04200 and TPANIC_RS04195 and TPANIC_RS01025 and TPANIC_RS00960 and TPANIC_RS04850 and TPANIC_RS00290 and TPANIC_RS04470 and TPANIC_RS01230 and TPANIC_RS05065 and TPANIC_RS00935 and TPANIC_RS00940 and TPANIC_RS01020 and TPANIC_RS03745 and TPANIC_RS05380 and TPANIC_RS04790 and TPANIC_RS03995 and TPANIC_RS01060 and TPANIC_RS01015 and TPANIC_RS00950 and TPANIC_RS05115 and TPANIC_RS05060 and TPANIC_RS05020 and TPANIC_RS04450 and TPANIC_RS04110 and TPANIC_RS04125 and TPANIC_RS05040 and TPANIC_RS04140 and TPANIC_RS03950 and TPANIC_RS00945 and TPANIC_RS00295 and TPANIC_RS01210 and TPANIC_RS05045 and TPANIC_RS03755 and TPANIC_RS00955 and TPANIC_RS03125 and TPANIC_RS05035 and TPANIC_RS03335 and TPANIC_RS00445 and TPANIC_RS00965 and TPANIC_RS03695 and TPANIC_RS05265 and TPANIC_RS01045 and TPANIC_RS01030 and TPANIC_RS00985 and TPANIC_RS01180 and TPANIC_RS00980 and TPANIC_RS01235) or TPANIC_RS01825 or TPANIC_RS01200 or TPANIC_RS01215 | -
anteisopentadecanoyl-phosphatidate cytidylyltransferase | CTP + 1,2-dianteisopentadecanoyl-sn-glycerol 3-phosphate -> PPi + H+ + CDP-1,2-dianteisopentadecanoylglycerol | cytosol | 2.7.7.41 | TPANIC_RS02970 | -
NADH:hydrogen-peroxide oxidoreductase | H+ + NADH + H2O2 -> 2 H2O + NAD | cytosol | 1.11.1.1 | TPANIC_RS02490 | -
anteisoheptadecanoyl-phosphatidate cytidylyltransferase | CTP + 1,2-dianteisoheptadecanoyl-sn-glycerol 3-phosphate -> PPi + H+ + CDP-1,2-dianteisoheptadecanoylglycerol | cytosol | 2.7.7.41 | TPANIC_RS02970 | -
rxn04132 | H2O + 5-Hydroxyisourate -> H+ + CO2 + (R)-Allantoin | cytosol | - | - | -
FACOAL140(ISO) | ATP + CoA + fa1 -> PPi + AMP + fa1coa | cytosol | 6.2.1.3 | TPANIC_RS00735 | -
FACOAL170(ISO) | ATP + CoA + fa11 -> PPi + AMP + fa11coa | cytosol | 6.2.1.3 | TPANIC_RS00735 | -
FACOAL150(ISO) | ATP + CoA + fa3 -> PPi + AMP + fa3coa | cytosol | 6.2.1.3 | TPANIC_RS00735 | -
isopentadecanoyl-phosphatidate cytidylyltransferase | CTP + 1,2-diisopentadecanoyl-sn-glycerol 3-phosphate -> PPi + H+ + CDP-1,2-diisopentadecanoylglycerol | cytosol | 2.7.7.41 | TPANIC_RS02970 | -
rxn04133 | H2O + 5-Hydroxyisourate -> H+ + CO2 + Allantoin | cytosol | - | - | -
isoheptadecanoyl-phosphatidate cytidylyltransferase | CTP + 1,2-diisoheptadecanoyl-sn-glycerol 3-phosphate -> PPi + H+ + CDP-1,2-diisoheptadecanoylglycerol | cytosol | 2.7.7.41 | TPANIC_RS02970 | -
RXN-13329 | NH3 + Glyoxalate -> H+ + H2O + Iminoglycine | cytosol | - | - | -
[Acyl-carrier-protein] acetyltransferase | ACP + Myristoyl-CoA -> CoA + Myristoyl-ACP | cytosol | - | - | -
menaquinone biosynthesis protein-related | H+ + 2-Oxoglutarate + Isochorismate -> Pyruvate + CO2 + SHCHC | cytosol | 4.1.3.-, 2.5.1.64, 4.1.1.71 | - | -
pyruvate ferredoxin oxidoreductase | CoA + Pyruvate + Oxidizedferredoxin -> H+ + Acetyl-CoA + CO2 + Reducedferredoxin | cytosol | 1.2.7.1 | TPANIC_RS04625 or TPANIC_RS04625 | -
acetyl-CoA carboxylase carboxyl transferase subunit alpha | ATP + H2O + Acetyl-CoA + CO2 -> 2 H+ + ADP + Phosphate + Malonyl-CoA | cytosol | - | - | -
rxn12008 | Isopentenyldiphosphate + all-trans-Heptaprenyl diphosphate -> PPi + H+ + Farnesylfarnesylgeraniol | cytosol | 2.5.1.- | - | -
stearoyl-cardiolipin synthase | 2 Phosphatidylglycerol dioctadecanoyl -> Stearoylcardiolipin (B. subtilis) + Glycerol | cytosol | - | - | -
diphosphate:glycerol 1-phosphotransferase | PPi + Glycerol -> H+ + Phosphate + Glycerol-3-phosphate | cytosol | 2.7.1.79 | - | -
2-octaprenylphenol hydroxylase | O2 + 2 2-Octaprenylphenol -> 2 2-Octaprenyl-6-hydroxyphenol | cytosol | - | - | -
Maltodextrin glucosidase (dextrin) | 6 D-Glucose -> 5 H2O + Dextrin | cytosol | - | - | -
diphosphate:D-fructose-6-phosphate 1-phosphotransferase | PPi + D-fructose-6-phosphate -> H+ + Phosphate + D-fructose-1,6-bisphosphate | cytosol | 2.7.1.90 | TPANIC_RS00530 | -
peptide-methionine:thioredoxin-disulfide S-oxidoreductase | H2O + trdox + Peptide-L-methionine -> trdrd + Peptide-L-methionine (R)-S-oxide | cytosol | 1.8.4.12 | TPANIC_RS03130 | -
peptide-methionine:thioredoxin-disulfide S-oxidoreductase | trdrd + Peptide-L-methionine (R)-S-oxide -> H2O + trdox + Peptide-L-methionine | cytosol | 1.8.4.12 | TPANIC_RS03130 | -
Peptidoglycan subunit synthesis | Undecaprenyl-diphospho-N-acetylmuramoyl--N-acetylglucosamine-L-ala-D-glu-meso-2-6-diaminopimeloyl-D-ala-D-ala + Peptidoglycan polymer (n-1 subunits) -> Bactoprenyl diphosphate + Peptidoglycan polymer (n subunits) | cytosol | - | TPANIC_RS03500 | -
Peptidoglycan subunit synthesis | Bactoprenyl diphosphate + Peptidoglycan polymer (n subunits) -> Undecaprenyl-diphospho-N-acetylmuramoyl--N-acetylglucosamine-L-ala-D-glu-meso-2-6-diaminopimeloyl-D-ala-D-ala + Peptidoglycan polymer (n-1 subunits) | cytosol | - | TPANIC_RS03500 | -